One subsystem of . (ModelSEED/MicrobiomeNotebooks), a genome-scale metabolic model of Alistipes indistinctus YIT 12060: 19 reactions and 18 genes.
The model file names no subsystems; reactions are grouped by the subsystem or pathway that their identifiers have in BiGG, VMH, KEGG or MetaCyc, so a group may be only a fragment of its pathway.

reaction | equation | compartment | EC | gene rule | PMID
UTP:D-Tagatose 6-phosphate 1-phosphotransferase | UTP + D-Tagatose 6-phosphate -> UDP + H+ + D-Tagatose 1,6-biphosphate | cytosol | 2.7.1.11 | KIHMBJ_02295 or KIHMBJ_03900 | -
ATP:D-tagatose-6-phosphate 1-phosphotransferase | ATP + D-Tagatose 6-phosphate <-> ADP + H+ + D-Tagatose 1,6-biphosphate | cytosol | 2.7.1.11, 2.7.1.144, 2.7.1.56 | KIHMBJ_02295 or KIHMBJ_03900 | -
ITP:D-Tagatose 6-phosphate 1-phosphotransferase | ITP + D-Tagatose 6-phosphate <-> H+ + IDP + D-Tagatose 1,6-biphosphate | cytosol | 2.7.1.11 | KIHMBJ_02295 or KIHMBJ_03900 | -
3-O-alpha-D-Galactosyl-1D-myo-inositol galactohydrolase | H2O + Galactinol <-> Galactose + L-Inositol | cytosol | 3.2.1.22 | KIHMBJ_00460 or KIHMBJ_10555 or KIHMBJ_11620 | -
Epimelibiose galactohydrolase | H2O + Epimelibiose <-> Galactose + D-Mannose | cytosol | 3.2.1.22 | KIHMBJ_00460 or KIHMBJ_10555 or KIHMBJ_11620 | -
melibiose galactohydrolase | H2O + Melibiose <-> D-Glucose + Galactose | cytosol | 3.2.1.22 | KIHMBJ_00460 or KIHMBJ_10555 or KIHMBJ_11620 | -
Galactosylglycerol galactohydrolase | H2O + Galactosylglycerol <-> Glycerol + Galactose | cytosol | 3.2.1.22 | KIHMBJ_00460 or KIHMBJ_10555 or KIHMBJ_11620 | -
ATP:D-galactose 1-phosphotransferase | ATP + Galactose -> ADP + H+ + D-Galactose 1-phosphate | cytosol | 2.7.1.6 | KIHMBJ_00420 | -
ATP:D-galactose 1-phosphotransferase | ATP + alpha-D-Galactose <-> ADP + H+ + D-Galactose 1-phosphate | cytosol | 2.7.1.6 | KIHMBJ_00420 | -
Melibiitol galactohydrolase | H2O + Melibiitol <-> Galactose + Sorbitol | cytosol | 3.2.1.22 | KIHMBJ_00460 or KIHMBJ_10555 or KIHMBJ_11620 | -
D-galactose 1-epimerase | Galactose <-> alpha-D-Galactose | cytosol | - | KIHMBJ_02275 or KIHMBJ_06780 | -
Lactose galactohydrolase | H2O + LACT <-> Galactose + ALPHA-D-GLUCOSE | cytosol | 3.2.1.108, 3.2.1.23 | KIHMBJ_01835 or KIHMBJ_04685 or KIHMBJ_05460 or KIHMBJ_05515 or KIHMBJ_09310 or KIHMBJ_11745 | -
CTP:D-Tagatose 6-phosphate 1-phosphotransferase | CTP + D-Tagatose 6-phosphate -> H+ + CDP + D-Tagatose 1,6-biphosphate | cytosol | 2.7.1.11 | KIHMBJ_02295 or KIHMBJ_03900 | -
UDPglucose 4-epimerase | UDP-glucose <-> UDP-galactose | cytosol | 5.1.3.2 | KIHMBJ_04225 or KIHMBJ_06560 | -
UDP-D-galactopyranose furanomutase | UDP-galactose <-> UDP-D-galacto-1,4-furanose | cytosol | 5.4.99.9 | KIHMBJ_07435 | -
N-Acetyl-D-galactosamine 6-phosphate amidohydrolase | H2O + N-Acetyl-D-galactosamine 6-phosphate <-> Acetate + D-Galactosamine 6-phosphate | cytosol | 3.5.1.25 | KIHMBJ_06155 | -
a-galactosidase (stachyose) | H2O + Stachyose -> Galactose + Melitose | cytosol | 3.2.1.22 | KIHMBJ_00460 or KIHMBJ_10555 or KIHMBJ_11620 | -
Raffinose galactohydrolase | H2O + Melitose -> Sucrose + Galactose | cytosol | 3.2.1.22 | KIHMBJ_00460 or KIHMBJ_10555 or KIHMBJ_11620 | -
rxn03838 | H2O + Manninotriose -> Galactose + Melibiose | cytosol | 3.2.1.22 | KIHMBJ_00460 or KIHMBJ_10555 or KIHMBJ_11620 | -

Genes: KIHMBJ_02295, KIHMBJ_03900, KIHMBJ_00460, KIHMBJ_10555, KIHMBJ_11620, KIHMBJ_04225, KIHMBJ_06560, KIHMBJ_07435, KIHMBJ_06155, KIHMBJ_00420, KIHMBJ_02275, KIHMBJ_06780, KIHMBJ_01835, KIHMBJ_04685, KIHMBJ_05460, KIHMBJ_05515, KIHMBJ_09310, KIHMBJ_11745

Subsystem: Galactose metabolism